Cardiolipin Biosynthesis CL(i-13:0/i-13:0/i-12:0/i-18:0) (SMP0057326, PW058247)

Organism: Homo sapiens
Category: Disease

Summary
Cardiolipin (CL) is an important component of the inner mitochondrial membrane where it constitutes about 20% of the total lipid composition. It is essential for the optimal function of numerous enzymes that are involved in mitochondrial energy metabolism. (Wikipedia) Cardiolipin biosynthesis occurs mainly in the mitochondria, but there also exists an alternative synthesis route for CDP-diacylglycerol that takes place in the endoplasmic reticulum. This second route may supplement this pathway. All membrane-localized enzymes are coloured dark green in the image. First, dihydroxyacetone phosphate (or glycerone phosphate) from glycolysis is used by the cytosolic enzyme glycerol-3-phosphate dehydrogenase [NAD(+)] to synthesize sn-glycerol 3-phosphate. Second, the mitochondrial outer membrane enzyme glycerol-3-phosphate acyltransferase esterifies an acyl-group to the sn-1 position of sn-glycerol 3-phosphate to form 1-acyl-sn-glycerol 3-phosphate (lysophosphatidic acid or LPA). Third, the enzyme 1-acyl-sn-glycerol-3-phosphate acyltransferase converts LPA into phosphatidic acid (PA or 1,2-diacyl-sn-glycerol 3-phosphate) by esterifying an acyl-group to the sn-2 position of the glycerol backbone. PA is then transferred to the inner mitochondrial membrane to continue cardiolipin synthesis. Fourth, magnesium-dependent phosphatidate cytidylyltransferase catalyzes the conversion of PA into CDP-diacylglycerol. Fifth, CDP-diacylglycerol--glycerol-3-phosphate 3-phosphatidyltransferase synthesizes phosphatidylglycerophosphate (PGP). Sixth, phosphatidylglycerophosphatase and protein-tyrosine phosphatase dephosphorylates PGP to form phosphatidylglycerol (PG). Last, cardiolipin synthase catalyzes the synthesis of cardiolipin by transferring a phosphatidyl group from a second CDP-diacylglycerol to PG. It requires a divalent metal cation cofactor. Newly synthesized cardiolipins undergo remodeling, a process carried out by the enzyme tafazzin. A mutated tafazzin gene disrupts this post-synthetic remodeling and causes Barth syndrome (BTHS), an X-linked human disease (PMID: 16973164). BTHS patients seem to lack acyl specificity and consequently, many potential cardiolipin species can exist (PMID: 16226238).

Proteins
Phosphatidate cytidylyltransferase 2 (CDS2, O95674); Cardiolipin synthase (CRLS1, Q9UJA2); CDP-diacylglycerol--glycerol-3-phosphate 3-phosphatidyltransferase, mitochondrial (PGS1, Q32NB8); Glycerol-3-phosphate acyltransferase 1, mitochondrial (GPAM, Q9HCL2); Glycerol-3-phosphate dehydrogenase [NAD(+)], cytoplasmic (GPD1, P21695); Phosphatidylglycerophosphatase and protein-tyrosine phosphatase 1 (PTPMT1, Q8WUK0); 1-acyl-sn-glycerol-3-phosphate acyltransferase epsilon (AGPAT5, Q9NUQ2)

Metabolites
CDP-DG(i-12:0/i-18:0); CDP-DG(i-13:0/i-13:0); CL(i-13:0/i-13:0/i-12:0/i-18:0); Coenzyme A; Cytidine monophosphate; Cytidine triphosphate; Dihydroxyacetone phosphate; Glycerol 3-phosphate; Hydrogen Ion; Isotridecanoyl-CoA; LPA(i-13:0/0:0); NAD; NADH; PA(i-13:0/i-13:0); PG(i-13:0/i-13:0); PGP(i-13:0/i-13:0); Phosphate; Pyrophosphate; Water

Reactions
1. NADH + Dihydroxyacetone phosphate + Hydrogen Ion => NAD + Glycerol 3-phosphate; catalysed by Glycerol-3-phosphate dehydrogenase [NAD(+)], cytoplasmic (GPD1)
2. Isotridecanoyl-CoA + Glycerol 3-phosphate => Coenzyme A + LPA(i-13:0/0:0); catalysed by Glycerol-3-phosphate acyltransferase 1, mitochondrial (GPAM)
3. LPA(i-13:0/0:0) + Isotridecanoyl-CoA => Coenzyme A + PA(i-13:0/i-13:0); catalysed by 1-acyl-sn-glycerol-3-phosphate acyltransferase epsilon (AGPAT5)
4. Cytidine triphosphate + PA(i-13:0/i-13:0) => CDP-DG(i-13:0/i-13:0) + Pyrophosphate; catalysed by Phosphatidate cytidylyltransferase 2 (CDS2); EC 2.7.7.41
5. CDP-DG(i-13:0/i-13:0) + Glycerol 3-phosphate => Cytidine monophosphate + PGP(i-13:0/i-13:0); catalysed by CDP-diacylglycerol--glycerol-3-phosphate 3-phosphatidyltransferase, mitochondrial (PGS1); EC 2.7.8.5
6. Water + PGP(i-13:0/i-13:0) => Phosphate + PG(i-13:0/i-13:0); catalysed by Phosphatidylglycerophosphatase and protein-tyrosine phosphatase 1 (PTPMT1)
7. CDP-DG(i-12:0/i-18:0) + PG(i-13:0/i-13:0) => Cytidine monophosphate + CL(i-13:0/i-13:0/i-12:0/i-18:0); catalysed by Cardiolipin synthase (CRLS1)

Linked pathways
Glycolysis via Dihydroxyacetone phosphate

References
PMID 16678169, PMID 21173190, PMID 22409430, PMID 18238778, PMID 16460752, PMID 24549054, PMID 7772607, PMID 14702039, PMID 17974005